(4Z,7Z,10Z,13Z,16Z)-docosa-4,7,10,13,16-pentaenoate biosynthesis II (4-desaturase) in Phytophthora infestans
Subsystem of 16bestgem Phytophthora infestans, a genome-scale metabolic model of Phytophthora infestans. It holds 3 reactions and 6 genes.

1. RXN-16112
   (7Z,10Z,13Z,16Z)-3-oxodocosatetraenoyl-CoA + NADPH + H+ → (3R,7Z,10Z,13Z,16Z)-3-hydroxydocosatetraenoyl-CoA + NADP+  (cytosol)
   Genes: (PITG_02348T0 and PITG_02369T0) or (PITG_00127T0)

2. RXN-16113
   (3R,7Z,10Z,13Z,16Z)-3-hydroxydocosatetraenoyl-CoA → (2E,7Z,10Z,13Z,16Z)-docosapentaenoyl-CoA + H2O  (cytosol)
   Genes: PITG_14831T0

3. RXN-16114
   (2E,7Z,10Z,13Z,16Z)-docosapentaenoyl-CoA + NADPH + H+ → adrenoyl-CoA + NADP+  (cytosol)
   Genes: (PITG_04333T0) or (PITG_07839T0)